Thiamine metabolism in Blattabacterium sp. (Nauphoeta cinerea)
Subsystem of KBase model GCF_000471965.1, a genome-scale metabolic model of Blattabacterium sp. (Nauphoeta cinerea). It holds 5 reactions and 1 gene.
The model file names no subsystems; reactions are grouped by the subsystem or pathway that their identifiers have in BiGG, VMH, KEGG or MetaCyc, so a group may be only a fragment of its pathway.

1. ATP:thiamine diphosphotransferase, EC 2.7.6.2
   ATP + Thiamin <-> AMP + TPP + H+  (cytosol)
   Genes: K645_RS03025
   KEGG R00619

2. ATP:4-amino-2-methyl-5-phosphomethylpyrimidine phosphotransferase, EC 2.7.4.7
   ATP + H+ + 4-Amino-5-phosphomethyl-2-methylpyrimidine -> ADP + 4-Amino-2-methyl-5-diphosphomethylpyrimidine  (cytosol)
   KEGG R04509

3. 2-methyl-4-amino-5-hydroxymethylpyrimidine-diphosphate:4-methyl-5-(2-phosphoethyl)-thiazole 2-methyl-4-aminopyridine-5-methenyltransferase, EC 2.5.1.3
   4-Methyl-5--2-phosphoethyl-thiazole + 4-Amino-2-methyl-5-diphosphomethylpyrimidine -> PPi + Thiamine phosphate  (cytosol)
   KEGG R03223

4. ATP:thiamin-phosphate phosphotransferase, EC 2.7.4.16
   ATP + H+ + Thiamine phosphate -> ADP + TPP  (cytosol)
   KEGG R00617

5. 1-Deoxy-D-xylulose-5-phosphate pyruvate-lyase (carboxylating), EC 2.2.1.7
   Pyruvate + H+ + Glyceraldehyde3-phosphate -> CO2 + 1-deoxy-D-xylulose5-phosphate  (cytosol)
   KEGG R05636